# Cardiolipin Biosynthesis CL(a-13:0/i-24:0/i-18:0/i-16:0) (SMP0049025, PW049933)

Organism: Homo sapiens
Category: Disease

## Description
Cardiolipin (CL) is an important component of the inner mitochondrial membrane where it constitutes about 20% of the total lipid composition. It is essential for the optimal function of numerous enzymes that are involved in mitochondrial energy metabolism. (Wikipedia) Cardiolipin biosynthesis occurs mainly in the mitochondria, but there also exists an alternative synthesis route for CDP-diacylglycerol that takes place in the endoplasmic reticulum. This second route may supplement this pathway. All membrane-localized enzymes are coloured dark green in the image. First, dihydroxyacetone phosphate (or glycerone phosphate) from glycolysis is used by the cytosolic enzyme glycerol-3-phosphate dehydrogenase [NAD(+)] to synthesize sn-glycerol 3-phosphate. Second, the mitochondrial outer membrane enzyme glycerol-3-phosphate acyltransferase esterifies an acyl-group to the sn-1 position of sn-glycerol 3-phosphate to form 1-acyl-sn-glycerol 3-phosphate (lysophosphatidic acid or LPA). Third, the enzyme 1-acyl-sn-glycerol-3-phosphate acyltransferase converts LPA into phosphatidic acid (PA or 1,2-diacyl-sn-glycerol 3-phosphate) by esterifying an acyl-group to the sn-2 position of the glycerol backbone. PA is then transferred to the inner mitochondrial membrane to continue cardiolipin synthesis. Fourth, magnesium-dependent phosphatidate cytidylyltransferase catalyzes the conversion of PA into CDP-diacylglycerol. Fifth, CDP-diacylglycerol--glycerol-3-phosphate 3-phosphatidyltransferase synthesizes phosphatidylglycerophosphate (PGP). Sixth, phosphatidylglycerophosphatase and protein-tyrosine phosphatase dephosphorylates PGP to form phosphatidylglycerol (PG). Last, cardiolipin synthase catalyzes the synthesis of cardiolipin by transferring a phosphatidyl group from a second CDP-diacylglycerol to PG. It requires a divalent metal cation cofactor. Newly synthesized cardiolipins undergo remodeling, a process carried out by the enzyme tafazzin. A mutated tafazzin gene disrupts this post-synthetic remodeling and causes Barth syndrome (BTHS), an X-linked human disease (PMID: 16973164). BTHS patients seem to lack acyl specificity and consequently, many potential cardiolipin species can exist (PMID: 16226238).

## Proteins
Phosphatidate cytidylyltransferase 2 (CDS2, O95674); Cardiolipin synthase (CRLS1, Q9UJA2); CDP-diacylglycerol--glycerol-3-phosphate 3-phosphatidyltransferase, mitochondrial (PGS1, Q32NB8); Glycerol-3-phosphate acyltransferase 1, mitochondrial (GPAM, Q9HCL2); Glycerol-3-phosphate dehydrogenase [NAD(+)], cytoplasmic (GPD1, P21695); Phosphatidylglycerophosphatase and protein-tyrosine phosphatase 1 (PTPMT1, Q8WUK0); 1-acyl-sn-glycerol-3-phosphate acyltransferase epsilon (AGPAT5, Q9NUQ2)

## Metabolites
Anteisotridecanoyl-CoA; CDP-DG(a-13:0/i-24:0); CDP-DG(i-18:0/i-16:0); CL(a-13:0/i-24:0/i-18:0/i-16:0); Coenzyme A; Cytidine monophosphate; Cytidine triphosphate; Dihydroxyacetone phosphate; Glycerol 3-phosphate; Hydrogen Ion; Isotetracosanoyl-CoA; LPA(a-13:0/0:0); NAD; NADH; PA(a-13:0/i-24:0); PG(a-13:0/i-24:0); PGP(a-13:0/i-24:0); Phosphate; Pyrophosphate; Water

## Reactions and transport
1. NADH + Dihydroxyacetone phosphate + Hydrogen Ion => NAD + Glycerol 3-phosphate; catalysed by Glycerol-3-phosphate dehydrogenase [NAD(+)], cytoplasmic (GPD1)
2. Anteisotridecanoyl-CoA + Glycerol 3-phosphate => Coenzyme A + LPA(a-13:0/0:0); catalysed by Glycerol-3-phosphate acyltransferase 1, mitochondrial (GPAM)
3. Isotetracosanoyl-CoA + LPA(a-13:0/0:0) => Coenzyme A + PA(a-13:0/i-24:0); catalysed by 1-acyl-sn-glycerol-3-phosphate acyltransferase epsilon (AGPAT5)
4. PA(a-13:0/i-24:0) + Cytidine triphosphate => CDP-DG(a-13:0/i-24:0) + Pyrophosphate; catalysed by Phosphatidate cytidylyltransferase 2 (CDS2); EC 2.7.7.41
5. CDP-DG(a-13:0/i-24:0) + Glycerol 3-phosphate => Cytidine monophosphate + PGP(a-13:0/i-24:0); catalysed by CDP-diacylglycerol--glycerol-3-phosphate 3-phosphatidyltransferase, mitochondrial (PGS1); EC 2.7.8.5
6. Water + PGP(a-13:0/i-24:0) => PG(a-13:0/i-24:0) + Phosphate; catalysed by Phosphatidylglycerophosphatase and protein-tyrosine phosphatase 1 (PTPMT1)
7. CDP-DG(i-18:0/i-16:0) + PG(a-13:0/i-24:0) => CL(a-13:0/i-24:0/i-18:0/i-16:0) + Cytidine monophosphate; catalysed by Cardiolipin synthase (CRLS1)

## Linked pathways
Glycolysis via Dihydroxyacetone phosphate

## References
PMID 16678169, PMID 21173190, PMID 22409430, PMID 18238778, PMID 16460752, PMID 24549054, PMID 7772607, PMID 14702039, PMID 17974005